One subsystem of Path2Models BMID000000140215, a genome-scale metabolic model of Streptococcus equi subsp. equi (strain 4047): 24 reactions and 25 genes.
The model assigns no subsystems; reactions are grouped by the KEGG pathway of their KEGG reaction, so a group may be only a fragment of its pathway. Arrows are two-way because the pipeline did not curate directions.

1. 10-Formyltetrahydrofolate:L-methionyl-tRNA N-formyltransferase, EC 2.1.2.9
   (6S)-5,6,7,8-tetrahydrofolate + N-formylmethionyl-tRNA(fMet) ⇌ 10-formyltetrahydrofolate(2-) + Met-tRNA(Met)  (intracellular)
   Genes: SEQ_1777

2. L-Methionine:tRNAMet ligase (AMP-forming), EC 6.1.1.10
   H(+) + diphosphate(3-) + AMP + Met-tRNA(Met) ⇌ ATP + L-methionine zwitterion + tRNA(Met)  (intracellular)
   Genes: SEQ_0569

3. L-Cysteine:tRNA(Cys) ligase (AMP-forming), EC 6.1.1.16
   H(+) + ATP + L-cysteine zwitterion + tRNA(Cys) ⇌ diphosphate(3-) + AMP + L-cysteinyl-tRNA(Cys)  (intracellular)
   Genes: SEQ_1992

4. L-Isoleucine:tRNA(Ile) ligase (AMP-forming), EC 6.1.1.5
   H(+) + diphosphate(3-) + AMP + L-isoleucyl-tRNA(Ile) ⇌ L-isoleucine zwitterion + ATP + tRNA(Ile)  (intracellular)
   Genes: SEQ_0627

5. L-Asparagine:tRNA(Asn) ligase (AMP-forming), EC 6.1.1.22
   H(+) + diphosphate(3-) + AMP + Asn-tRNA(Asn) ⇌ L-asparagine zwitterion + ATP + tRNA(Asn)  (intracellular)
   Genes: SEQ_0854

6. L-Histidine:tRNA(His) ligase (AMP-forming), EC 6.1.1.21
   H(+) + diphosphate(3-) + AMP + L-histidyl-tRNA(His) ⇌ L-histidine zwitterion + ATP + tRNA(His)  (intracellular)
   Genes: SEQ_2174

7. L-Phenylalanine:tRNA(Ala) ligase (AMP-forming), EC 6.1.1.20
   H(+) + diphosphate(3-) + AMP + L-phenylalanyl-tRNA(Phe) ⇌ ATP + tRNA(Phe) + L-phenylalanine  (intracellular)
   Genes: SEQ_0929 or SEQ_0930

8. L-Arginine:tRNA(Arg) ligase (AMP-forming), EC 6.1.1.19
   2 H(+) + diphosphate(3-) + AMP + Arg-tRNA(Arg) ⇌ ATP + L-argininium(1+) + tRNA(Arg)  (intracellular)
   Genes: SEQ_2164

9. glycine:tRNA(Gly) ligase (AMP-forming), EC 6.1.1.14
   H(+) + diphosphate(3-) + AMP + glycyl-tRNA(Gly) ⇌ glycine + ATP + tRNA(Gly)  (intracellular)
   Genes: SEQ_0543 or SEQ_0544

10. L-Aspartate:tRNA(Asp) ligase (AMP-forming), EC 6.1.1.12, 6.1.1.23
   ATP + L-aspartate(1-) + tRNA(Asp) ⇌ diphosphate(3-) + AMP + L-aspartyl-tRNA(Asn)  (intracellular)
   Genes: SEQ_2169

11. Asp-tRNA(Asn):L-glutamine amido-ligase (ADP-forming), EC 6.3.5.6
   H2O + ATP + L-glutamine zwitterion + L-aspartyl-tRNA(Asn) ⇌ 2 H(+) + ADP + L-glutamate + Asn-tRNA(Asn) + phosphate  (intracellular)
   Genes: SEQ_0461 or SEQ_0462 or SEQ_0463

12. Glu-tRNA(Gln):L-glutamine amido-ligase(ADP-forming), EC 6.3.5.7
   H2O + ATP + L-glutamine zwitterion + L-glutamyl-tRNA(Glu) ⇌ 2 H(+) + ADP + L-glutamate + Gln-tRNA(Gln) + phosphate  (intracellular)
   Genes: SEQ_0461 or SEQ_0462 or SEQ_0463

13. L-Glutamate:tRNA(Gln) ligase (AMP-forming), EC 6.1.1.24
   H(+) + ATP + tRNA(Gln) + L-glutamate ⇌ diphosphate(3-) + AMP + L-glutamyl-tRNA(Glu)  (intracellular)
   Genes: SEQ_0300

14. L-glutamate:tRNA(Glu) ligase (AMP-forming), EC 6.1.1.17, 6.1.1.24
   ATP + L-glutamate + tRNA(Glu) ⇌ diphosphate(3-) + AMP + L-glutamyl-tRNA(Glu)  (intracellular)
   Genes: SEQ_0300

15. L-Serine:tRNA(Ser) ligase (AMP-forming), EC 6.1.1.11
   H(+) + diphosphate(3-) + AMP + L-seryl-tRNA(Ser) ⇌ ATP + L-serine + tRNA(Ser)  (intracellular)
   Genes: SEQ_0489

16. L-serine:tRNASec ligase (AMP-forming), EC 6.1.1.11
   H(+) + ATP + L-serine + tRNA(Sec) ⇌ diphosphate(3-) + AMP + L-seryl-tRNA(Sec)  (intracellular)
   Genes: SEQ_0489

17. L-Valine:tRNAVal ligase (AMP-forming), EC 6.1.1.9
   H(+) + diphosphate(3-) + AMP + L-valyl-tRNA(Val) ⇌ L-valine zwitterion + ATP + tRNA(Val)  (intracellular)
   Genes: SEQ_1672

18. L-Alanine:tRNA(Ala) ligase (AMP-forming), EC 6.1.1.7
   H(+) + diphosphate(3-) + AMP + Ala-tRNA(Ala) ⇌ ATP + L-alanine zwitterion + tRNA(Ala)  (intracellular)
   Genes: SEQ_0695

19. L-Lysine:tRNALys ligase (AMP-forming), EC 6.1.1.6
   H(+) + ATP + L-lysinium(1+) + MNXM95609 ⇌ diphosphate(3-) + AMP + L-lysyl-tRNA(Lys)  (intracellular)
   Genes: SEQ_1525

20. L-Leucine:tRNA(Leu) ligase (AMP-forming), EC 6.1.1.4
   H(+) + diphosphate(3-) + AMP + Leu-tRNA(Leu) ⇌ L-leucine zwitterion + ATP + tRNA(Leu)  (intracellular)
   Genes: SEQ_0234

21. L-Threonine:tRNA(Thr) ligase (AMP-forming), EC 6.1.1.3
   H(+) + diphosphate(3-) + AMP + L-threonyl-tRNA(Thr) ⇌ L-threonine zwitterion + ATP + tRNA(Thr)  (intracellular)
   Genes: SEQ_1591

22. L-Tryptophan -tRNA(Trp) ligase (AMP-forming), EC 6.1.1.2
   H(+) + diphosphate(3-) + AMP + L-tryptophyl-tRNA(Trp) ⇌ ATP + tRNA(Trp) + L-tryptophan zwitterion  (intracellular)
   Genes: SEQ_2231

23. L-Tyrosine:tRNA(Tyr) ligase (AMP-forming), EC 6.1.1.1
   H(+) + diphosphate(3-) + AMP + L-tyrosyl-tRNA(Tyr) ⇌ ATP + L-tyrosine zwitterion + tRNA(Tyr)  (intracellular)
   Genes: SEQ_0096

24. L-proline:tRNA(Pro) ligase (AMP-forming), EC 6.1.1.15
   H(+) + diphosphate(3-) + AMP + L-prolyl-tRNA(Pro) ⇌ L-proline + ATP + tRNA(Pro)  (intracellular)
   Genes: SEQ_2005

Genes: SEQ_1777, SEQ_0627, SEQ_0854, SEQ_2174, SEQ_0929, SEQ_0930, SEQ_2164, SEQ_1992, SEQ_0543, SEQ_0544, SEQ_2169, SEQ_0489, SEQ_0569, SEQ_1672, SEQ_0695, SEQ_1525, SEQ_0234, SEQ_1591, SEQ_2231, SEQ_0096, SEQ_2005, SEQ_0461, SEQ_0462, SEQ_0463, SEQ_0300

Subsystem: Aminoacyl-tRNA biosynthesis